One subsystem of m_model (jdtibochab/coralme-models), a genome-scale metabolic model of an organism or community that the file does not name: 8 reactions and 10 genes.

1. L-aminoadipate-semialdehyde dehydrogenase (NADH), EC 1.2.1.31
   H2O + NAD+ + L 2 Aminoadipate 6 semialdehyde => L 2 Aminoadipate + 2 H+ + NADH  (cytosol)
   Genes: B488_RS04015

2. 5-aminopentanoate:2-oxoglutarate aminotransferase, EC 2.6.1.48
   2-Oxoglutarate + 5-Aminopentanoate <=> L-Glutamate + 5-Oxopentanoate  (cytosol)
   Genes: B488_RS00750 or B488_RS06460

3. Glutarate-semialdehyde:NAD+ oxidoreductase, EC 1.2.1.20
   H2O + 5-Oxopentanoate + NAD+ <=> 2 H+ + Glutarate + NADH  (cytosol)
   Genes: B488_RS04015

4. L-lysine transport via ABC system (periplasm), EC 3.6.3.21
   H2O [cytosol] + ATP [cytosol] + L-Lysine [periplasm] => L-Lysine [cytosol] + H+ [cytosol] + ADP [cytosol] + Phosphate [cytosol]
   Genes: B488_RS03565 and B488_RS06850

5. Lysine oxygenase, EC 1.13.12.2
   O2 + L-Lysine => H2O + 5-Aminopentanamide + H+ + CO2  (cytosol)
   Genes: B488_RS01960

6. Ornithine transport via ABC system (periplasm), EC 3.6.3.21
   H2O [cytosol] + ATP [cytosol] + Ornithine [periplasm] => Ornithine [cytosol] + H+ [cytosol] + ADP [cytosol] + Phosphate [cytosol]
   Genes: B488_RS04240

7. 2 Oxoadipatelipoamde 2 oxidoreductase decarboxylating and acceptor succinylating, EC 1.2.4.2
   2 Oxoadipate + H+ + Lipoamide => CO2 + S-Glutaryldihydrolipoamide  (cytosol)
   Genes: B488_RS03580 or B488_RS05365

8. Glutaryl CoAdihydrolipoamide S succinyltransferase, EC 2.3.1.61
   CoA + S-Glutaryldihydrolipoamide => Glutaryl-CoA mitochondria + Dihydrolipoamide  (cytosol)
   Genes: B488_RS03585

Genes: B488_RS04015, B488_RS00750, B488_RS06460, B488_RS03585, B488_RS01960, B488_RS03565, B488_RS06850, B488_RS04240, B488_RS03580, B488_RS05365

Subsystem: Lysine Metabolism